H. lacustris strain nies (asaldivar93/haematococcus_lacustris): G_Phenylalanine, tyrosine and tryptophan biosynthesis
Organism: an organism or community that the file does not name
3 reactions and 2 genes.
The model file names no subsystems; reactions are grouped by the subsystem or pathway that their identifiers have in BiGG, VMH, KEGG or MetaCyc, so a group may be only a fragment of its pathway.

1. phenylalanine---tRNA ligase (PHETL)
   ATP + L-Phenylalanine + tRNA(Phe) → AMP + H+ + L-Phenylalanyl-tRNA(Phe) + Diphosphate  (mitochondrion)
   Genes: GFH22337.1

2. L-Phenylalanine:2-oxoglutarate aminotransferase, chloroplast (POATh), EC 2.6.1.1, 2.6.1.5, 2.6.1.57
   L-Glutamate + Phenylpyruvate ⇌ 2-Oxoglutarate + L-Phenylalanine  (chloroplast)
   Genes: GFH09772.1
   Rhea 25152; MetaNetX MNXR126234

3. tyrosine transaminase, chloroplast (TYRTAh), EC 2.6.1.1, 2.6.1.5, 2.6.1.57
   3-(4-Hydroxyphenyl)pyruvate + L-Glutamate ⇌ 2-Oxoglutarate + L-Tyrosine  (chloroplast)
   Genes: GFH09772.1
   Rhea 15093; MetaNetX MNXR105000

Genes: GFH22337.1, GFH09772.1